Organism: Mus musculus
Category: Metabolic

## Reactions and transport
1. NADH + Dihydroxyacetone phosphate + Hydrogen Ion => NAD + Glycerol 3-phosphate; catalyst: Glycerol-3-phosphate dehydrogenase [NAD(+)], cytoplasmic (Gpd1)
2. Myristoleoyl-CoA + Glycerol 3-phosphate => Coenzyme A + LPA(14:1(9Z)/0:0); catalyst: Glycerol-3-phosphate acyltransferase 1, mitochondrial (Gpam)
3. Transport: LPA(14:1(9Z)/0:0) [Mitochondrial Outer Membrane] => LPA(14:1(9Z)/0:0) [Endoplasmic Reticulum Membrane]
4. Eicosapentaenoyl-CoA + LPA(14:1(9Z)/0:0) => Coenzyme A + PA(14:1(9Z)/20:5(5Z,8Z,11Z,14Z,17Z)); catalyst: 1-acyl-sn-glycerol-3-phosphate acyltransferase beta (Agpat2)
5. PA(14:1(9Z)/20:5(5Z,8Z,11Z,14Z,17Z)) + Water => Phosphate + DG(14:1(9Z)/20:5(5Z,8Z,11Z,14Z,17Z)/0:0); catalyst: Phosphatidate phosphatase LPIN1 (Lpin1)
6. Nervonoyl-CoA + DG(14:1(9Z)/20:5(5Z,8Z,11Z,14Z,17Z)/0:0) => Coenzyme A + TG(14:1(9Z)/20:5(5Z,8Z,11Z,14Z,17Z)/24:1(15Z)); catalyst: Diacylglycerol O-acyltransferase 1 (Dgat1)

## Linked pathways
Glycolysis via Dihydroxyacetone phosphate

## Proteins
Diacylglycerol O-acyltransferase 1 (Dgat1, Q9Z2A7); Glycerol-3-phosphate acyltransferase 1, mitochondrial (Gpam, Q61586); Phosphatidate phosphatase LPIN1 (Lpin1, Q91ZP3); 1-acyl-sn-glycerol-3-phosphate acyltransferase beta (Agpat2, Q8K3K7); Glycerol-3-phosphate dehydrogenase [NAD(+)], cytoplasmic (Gpd1, P13707)

## Metabolites
Coenzyme A; DG(14:1(9Z)/20:5(5Z,8Z,11Z,14Z,17Z)/0:0); Dihydroxyacetone phosphate; Eicosapentaenoyl-CoA; Glycerol 3-phosphate; Hydrogen Ion; LPA(14:1(9Z)/0:0); Myristoleoyl-CoA; NAD; NADH; Nervonoyl-CoA; PA(14:1(9Z)/20:5(5Z,8Z,11Z,14Z,17Z)); Phosphate; TG(14:1(9Z)/20:5(5Z,8Z,11Z,14Z,17Z)/24:1(15Z)); Water

## Description
A triglyceride (TG, triacylglycerol, TAG, or triacylglyceride) is an ester derived from glycerol and three fatty acids. Triglycerides are the main constituents of body fat in humans and other animals, as well as vegetable fat. They are also present in the blood to enable the bidirectional transference of adipose fat and blood glucose from the liver, and are a major component of human skin oils (Wikipedia). De novo biosynthesis of triglycerides is also known as the phosphatidic acid pathway, and it is mainly associated with the liver and adipose tissue. All membrane-localized enzymes are coloured dark green in the image. First, dihydroxyacetone phosphate (or glycerone phosphate) from glycolysis is used by the cytosolic enzyme glycerol-3-phosphate dehydrogenase [NAD(+)] to synthesize sn-glycerol 3-phosphate. Second, the mitochondrial outer membrane enzyme glycerol-3-phosphate acyltransferase esterifies an acyl-group to the sn-1 position of sn-glycerol 3-phosphate to form 1-acyl-sn-glycerol 3-phosphate (lysophosphatidic acid or LPA). The next three steps are localized to the endoplasmic reticulum membrane. The enzyme 1-acyl-sn-glycerol-3-phosphate acyltransferase converts LPA into phosphatidic acid (1,2-diacyl-sn-glycerol 3-phosphate) by esterifying an acyl-group to the sn-2 position of the glycerol backbone. Next, magnesium-dependent phosphatidate phosphatase catalyzes the conversion of phosphatidic acid into diacylglycerol. Last, the enzyme diacylglycerol O-acyltransferase synthesizes triacylglycerol from diacylglycerol and a fatty acyl-CoA.

Pathway: De Novo Triacylglycerol Biosynthesis TG(14:1(9Z)/20:5(5Z,8Z,11Z,14Z,17Z)/24:1(15Z)) (SMP0064698, PW065708)